iPicre1230 (pnnl/p_celeri_GEM), a genome-scale metabolic model of an organism or community that the file does not name: subsystems with one or two reactions

1. Non-growth associated ATP maintenance
   ATP + H2O -> ADP + Phosphate  (cytosol)
   Genes: Pren_g09770 or Pren_g09843 or Pren_g05782 or Pren_g05956 or Pren_g10113 or Pren_g07997 or Pren_g01428 or Pren_g00986 or Pren_g08797 or Pren_g10741 or Pren_g04478 or Pren_g04247 or Pren_g04196 or Pren_g04024 or Pren_g06663 or Pren_g02844 or Pren_g02841 or Pren_g02736 or Pren_g02526 or Pren_g11296 or Pren_g05408 or Pren_g07294 or Pren_g08294 or Pren_g11936 or Pren_g12041 or Pren_g01863 or Pren_g06868 or Pren_g01971 or Pren_g09770 or Pren_g09843 or Pren_g05782 or Pren_g05956 or Pren_g10113 or Pren_g07997 or Pren_g01428 or Pren_g00986 or Pren_g08797 or Pren_g10741 or Pren_g04478 or Pren_g04247 or Pren_g04196 or Pren_g04024 or Pren_g06663 or Pren_g02844 or Pren_g02841 or Pren_g02736 or Pren_g02526 or Pren_g11296 or Pren_g05408 or Pren_g07294 or Pren_g08294 or Pren_g11936 or Pren_g12041 or Pren_g01863 or Pren_g06868 or Pren_g01971 or Pren_g02804 or Pren_g07135
2. Biomass_Picre_Auto
   0.00484344 12dgr160160 [chloroplast] + 0.00959022 1,2-Diacyl-sn-glycerol (1-hexadecanoyl,2-(9Z)-octadecenoyl, 16:0/18:1(9Z)) [chloroplast] + 0.0642867 12dgr1601826Z9Z [chloroplast] + 0.00149354 12dgr1601829Z12Z [chloroplast] + 0.0143017 12dgr1601836Z9Z12Z [chloroplast] + 0.00474756 12dgr1601839Z12Z15Z [chloroplast] + 0.0193517 12dgr1616Z1839Z12Z15Z [chloroplast] + 0.0204848 12dgr1619Z1829Z12Z [chloroplast] + 0.00223307 12dgr1619Z1839Z12Z15Z [chloroplast] + 0.00826031 12dgr180160 [chloroplast] + 0.00139262 12dgr1801829Z12Z [cytosol] + 0.00291999 12dgr1819Z1829Z12Z [chloroplast] + 0.00732451 12dgr1829Z12Z1839Z12Z15Z [chloroplast] + 0.00284198 12dgr1839Z12Z15Z1839Z12Z15Z [chloroplast] + 0.000504182 alpha-Carotene [chloroplast] + 0.135458 L-Alanine [cytosol] + 0.000100836 Antheraxanthin [thylakoid lumen] + 0.0575939 L-Arabinose [cytosol] + 0.00110184 L-Arginine [cytosol] + 0.0965383 L-Asparagine [cytosol] + 0.0965383 L-Aspartate [cytosol] + 39.24 ATP [cytosol] + 0.00141171 beta-Carotene [thylakoid lumen] + 0.0100836 Chlorophyll a [thylakoid lumen] + 0.0165469 Chlorophyll b [thylakoid lumen] + 0.00785499 crm160160 [endoplasmic reticulum] + 0.000178218 crm160180 [endoplasmic reticulum] + 0.0100396 crm170250(O) [endoplasmic reticulum] + 0.000403019 crm180240 [endoplasmic reticulum] + 0.000726918 crm180260 [endoplasmic reticulum] + 0.000840094 crm180260(O) [endoplasmic reticulum] + 0.00348363 crm200160 [endoplasmic reticulum] + 0.000822012 crm200220(O) [endoplasmic reticulum] + 0.000275114 crm2219Z1819Z(2O) [endoplasmic reticulum] + 0.104206 CTP [cytosol] + 0.0190605 L-Cysteine [cytosol] + 0.00217969 dATP [cytosol] + 0.00387501 dCTP [cytosol] + 0.00387501 dGTP [cytosol] + 0.00217969 dTTP [cytosol] + 0.160831 D-Galactose [cytosol] + 1.42734 alpha-D-glucose [cytosol] + 0.0413095 L-Glutamine [cytosol] + 0.122168 L-Glutamate [cytosol] + 0.11809 Glycine [cytosol] + 0.104206 GTP [cytosol] + 29.89 H2O [cytosol] + 0.018079 L-Histidine [cytosol] + 0.0434119 L-Isoleucine [cytosol] + 0.104537 L-Leucine [cytosol] + 0.000655436 Loroxanthin [thylakoid lumen] + 0.00126045 Lutein [thylakoid lumen] + 0.0611469 L-Lysine [cytosol] + 0.00160989 1-monoacylglycerol (16:0) [cytosol] + 0.00140412 mag1829Z12Z [cytosol] + 0.00308377 mag1839Z12Z15Z [cytosol] + 0.109065 D-Mannose [cytosol] + 0.0237197 L-Methionine [cytosol] + 0.000747618 mgdg160160 [chloroplast] + 0.00107422 mgdg1601626Z9Z [chloroplast] + 0.0015811 mgdg1601636Z9Z12Z [chloroplast] + 0.00830608 mgdg1601819Z [chloroplast] + 0.0232557 mgdg1601826Z9Z [chloroplast] + 0.000161772 mgdg1601829Z12Z [chloroplast] + 0.0104533 mgdg1601839Z12Z15Z [chloroplast] + 0.00202146 mgdg1619Z1829Z12Z [chloroplast] + 0.00230851 mgdg1619Z1839Z12Z15Z [chloroplast] + 0.000785695 mgdg1819Z1829Z12Z [chloroplast] + 0.000389176 mgdg1829Z12Z140 [chloroplast] + 0.0138281 mgdg1829Z12Z1626Z9Z [chloroplast] + 0.00334802 mgdg1829Z12Z1839Z12Z15Z [chloroplast] + 0.0402228 mgdg1836Z9Z12Z1636Z9Z12Z [chloroplast] + 0.0172229 mgdg1839Z12Z15Z1629Z12Z [chloroplast] + 0.000313244 mgdg1839Z12Z15Z1636Z9Z12Z [chloroplast] + 0.00375758 mgdg1839Z12Z15Z1839Z12Z15Z [chloroplast] + 0.000290088 mgdg2801426Z9Z [chloroplast] + 0.0005546 Neoxanthin [thylakoid lumen] + 0.000477756 pail160160 [chloroplast] + 0.00337102 pail1601819Z [chloroplast] + 0.0427989 pail16018212Z15Z [chloroplast] + 0.000896292 pail1601823Z6Z [chloroplast] + 0.00103075 pail1601826Z9Z [chloroplast] + 0.00121272 pail1601829Z12Z [chloroplast] + 0.00741456 pail1601836Z9Z12Z [chloroplast] + 0.000198348 pail1601839Z12Z15Z [chloroplast] + 0.00446098 pail1619Z2246Z9Z12Z15Z [chloroplast] + 0.000293845 pail1802219Z [chloroplast] + 0.00194367 pail1819Z2219Z [chloroplast] + 0.000107522 pail1839Z12Z15Z1839Z12Z15Z [chloroplast] + 0.00622792 pail1839Z12Z15Z2219Z [chloroplast] + 0.00131947 pail1839Z12Z15Z2239Z12Z15Z [chloroplast] + 0.00298134 pail1839Z12Z15Z2249Z12Z15Z18Z [chloroplast] + 0.0135861 pail190100 [chloroplast] + 0.00568531 pail2201839Z12Z15Z [chloroplast] + 0.00873465 pail2219Z1829Z12Z [chloroplast] + 0.000255557 pchol1002239Z12Z15Z [cytosol] + 0.007392 pchol10060 [cytosol] + 6.18694e-05 pchol1102229Z12Z [cytosol] + 3.82387e-05 pchol1201839Z12Z15Z [cytosol] + 0.000158637 pchol12060 [cytosol] + 0.000708431 pchol1219Z60 [cytosol] + 0.00213384 pchol1402046Z9Z12Z15Z [cytosol] + 0.000605099 pchol1402119Z [cytosol] + 0.00212591 pchol1419Z2119Z [cytosol] + 0.000909643 pchol1601619Z [cytosol] + 0.012873 Phosphatidylcholine (16:0/18:1(9Z)) [cytosol] + 0.0669791 pchol1601826Z9Z [cytosol] + 4.47685e-05 pchol1601829Z12Z [cytosol] + 0.0295509 pchol1601836Z9Z12Z [cytosol] + 7.08588e-05 pchol17080 [cytosol] + 0.000516393 pchol1719Z160 [cytosol] + 0.0107834 pchol1719Z1719Z [cytosol] + 8.36795e-05 pchol1719Z1819Z [cytosol] + 0.00102067 pchol1719Z1829Z12Z [cytosol] + 0.00057033 pchol1719Z2039Z12Z15Z [cytosol] + 0.000500745 pchol180140 [cytosol] + 0.000701597 pchol1801426Z9Z [cytosol] + 0.0081847 pchol1801433Z6Z9Z [cytosol] + 0.000909226 pchol1801435Z8Z11Z [cytosol] + 5.50433e-05 pchol1801443Z6Z9Z12Z [cytosol] + 0.00054475 pchol1801819Z [cytosol] + 0.00369617 pchol1801829Z12Z [cytosol] + 0.00710154 pchol1801836Z9Z12Z [cytosol] + 0.000938618 pchol1801839Z12Z15Z [cytosol] + 0.000216558 pchol1802029Z12Z [cytosol] + 0.000125394 pchol1802053Z6Z9Z12Z15Z [cytosol] + 0.00491239 pchol18119Z1829Z12Z [cytosol] + 0.00275936 pchol1826Z9Z1826Z9Z [cytosol] + 0.0307812 pchol1829Z12Z1826Z9Z [cytosol] + 0.0156227 pchol1829Z12Z1829Z12Z [cytosol] + 0.0385367 pchol1839Z12Z15Z1829Z12Z [cytosol] + 0.0164167 pchol1839Z12Z15Z1839Z12Z15Z [cytosol] + 8.06063e-06 pchol1846Z9Z12Z15Z1819Z [cytosol] + 1.16638e-05 pchol2001426Z9Z [cytosol] + 0.000147889 pchol2001436Z9Z12Z [cytosol] + 0.000297263 pchol2019Z130 [cytosol] + 4.55628e-05 pchol2119Z1023Z6Z [cytosol] + 0.00203686 pchol2119Z1119Z [cytosol] + 0.000125858 pchol2119Z1216Z [cytosol] + 0.000888567 pchol2119Z1219Z [cytosol] + 0.000724123 pchol2119Z1226Z9Z [cytosol] + 0.0542723 pchol2226Z9Z1433Z6Z9Z [cytosol] + 0.00564759 pchol2229Z12Z1433Z6Z9Z [cytosol] + 0.000633321 pchol2401433Z6Z9Z [cytosol] + 0.00325863 pchol2419Z1216Z [cytosol] + 0.000774105 pchol2419Z1219Z [cytosol] + 0.000457739 pchol2419Z1433Z6Z9Z [cytosol] + 0.000155286 pchol2426Z9Z1433Z6Z9Z [cytosol] + 0.000437093 pchol2501233Z6Z9Z [cytosol] + 0.00845308 pchol2619Z80 [cytosol] + 0.000158759 pchol2701133Z6Z9Z [cytosol] + 0.0112881 pchol813Z1023Z6Z [cytosol] + 0.0305255 pchol816Z1016Z [cytosol] + 0.00840857 pchol816Z1019Z [cytosol] + 0.00169609 pchol816Z1023Z6Z [cytosol] + 0.00215311 pchol819Z100 [cytosol] + 3.52959e-05 pe1201119Z [chloroplast] + 0.000685331 pe1502256Z9Z12Z15Z18Z [chloroplast] + 0.000474714 pe1601819Z [chloroplast] + 0.000410398 pe1601829Z12Z [chloroplast] + 0.0106731 pe1702256Z9Z12Z15Z18Z [chloroplast] + 0.00102804 phosphatidylethanolamine (18:0/18:1(9Z)) [cytosol] + 0.00182427 phosphatidylethanolamine (18:0/18:2(9Z,12Z)) [cytosol] + 0.000441754 phosphatidylethanolamine (18:1(11Z)/18:1(9Z)) [cytosol] + 0.00285143 pe1919Z2039Z12Z15Z [chloroplast] + 0.000770582 pe200200 [chloroplast] + 0.000397298 pe2039Z12Z15Z2056Z9Z12Z15Z18Z [chloroplast] + 0.000150679 pe2046Z9Z12Z15Z2056Z9Z12Z15Z18Z [chloroplast] + 0.000751095 pe2056Z9Z12Z15Z18Z210 [chloroplast] + 0.00371442 pe2301436Z9Z12Z [chloroplast] + 0.000918863 pe2419Z1126Z9Z [chloroplast] + 0.000771132 pe2719Z1219Z [chloroplast] + 0.000540696 pg100220 [chloroplast] + 0.00019882 pg1002419Z [chloroplast] + 0.000430379 pg1202236Z9Z12Z [chloroplast] + 0.00077234 pg1202239Z12Z15Z [chloroplast] + 0.0118454 pg160160 [chloroplast] + 0.00697751 pg1601619Z [chloroplast] + 0.00405116 pg1601819Z [chloroplast] + 0.00290742 pg1601829Z12Z [chloroplast] + 0.000512364 pg16018312Z15Z18Z [chloroplast] + 0.000283591 pg16112Z1839Z12Z15Z [chloroplast] + 0.00066867 pg1616Z1839Z12Z15Z [chloroplast] + 0.0036104 pg1619Z1819Z [chloroplast] + 0.0158206 pg1619Z1829Z12Z [chloroplast] + 0.0120131 pg1619Z1839Z12Z15Z [chloroplast] + 0.000472505 pg1719Z1716Z [chloroplast] + 0.000259265 pg1719Z1719Z [chloroplast] + 0.00690653 pg1719Z1829Z12Z [chloroplast] + 0.000603161 pg1801413Z [chloroplast] + 0.00104442 pg1801416Z [chloroplast] + 0.000404267 pg1801419Z [chloroplast] + 0.000396205 pg180160 [chloroplast] + 0.000408001 pg1839Z12Z15Z1829Z12Z [chloroplast] + 0.000561747 pg1839Z12Z15Z1839Z12Z15Z [chloroplast] + 0.0459609 L-Phenylalanine [cytosol] + 0.0626124 L-Proline [cytosol] + 0.0727318 L-Serine [cytosol] + 0.146004 starch n=300 repeat units (80 repeat units amylose, 220 repeat units amylopectin, corresponds to maize starch) [chloroplast] + 0.0015865 Triacylglycerol (11:0/11:0/24:1(9Z)) [chloroplast] + 0.000193035 Triacylglycerol (11:0/11:2(3Z,6Z)/12:0) [chloroplast] + 0.000313373 Triacylglycerol (11:0/11:2(6Z,9Z)/12:0) [chloroplast] + 0.0002806 Triacylglycerol (11:0/6:0/10:2(3Z,6Z)) [chloroplast] + 0.00840529 Triacylglycerol (11:0/6:0/6:0) [chloroplast] + 0.00403537 Triacylglycerol (12:0/11:2(3Z,6Z)/11:2(3Z,6Z)) [chloroplast] + 0.00402772 Triacylglycerol (12:0/11:2(6Z,9Z)/11:2(6Z,9Z)) [chloroplast] + 0.00040813 Triacylglycerol (12:0/6:0/14:3(3Z,6Z,9Z)) [chloroplast] + 0.000350587 Triacylglycerol (12:0/6:0/16:0) [chloroplast] + 0.000319045 Triacylglycerol (12:0/6:0/18:0) [chloroplast] + 0.000259643 Triacylglycerol (12:0/9:0/11:1(9Z)) [chloroplast] + 0.000308275 Triacylglycerol (12:1(3Z)/11:0/11:2(3Z,6Z)) [chloroplast] + 0.00042571 Triacylglycerol (12:1(6Z)/11:0/11:2(3Z,6Z)) [chloroplast] + 0.0139711 Triacylglycerol (12:1(6Z)/11:0/11:2(6Z,9Z)) [chloroplast] + 0.00791639 Triacylglycerol (12:1(6Z)/11:2(3Z,6Z)/11:2(3Z,6Z)) [chloroplast] + 0.000411624 Triacylglycerol (12:1(6Z)/12:2(3Z,6Z)/12:2(3Z,6Z)) [chloroplast] + 0.00246883 Triacylglycerol (12:1(6Z)/12:2(3Z,6Z)/14:3(6Z,9Z,12Z)) [chloroplast] + 0.0143773 Triacylglycerol (12:1(9Z)/8:0/14:2(6Z,9Z)) [chloroplast] + 0.000530759 Triacylglycerol (12:1(9Z)/9:0/11:1(3Z,6Z)) [chloroplast] + 0.00317928 Triacylglycerol (14:0/10:0/12:3(3Z,6Z,9Z)) [chloroplast] + 0.000927948 Triacylglycerol (14:1(9Z)/10:0/11:3(3Z,6Z,9Z)) [chloroplast] + 0.0121906 Triacylglycerol (14:1(9Z)/11:0/11:3(3Z,6Z,9Z)) [chloroplast] + 0.000808327 Triacylglycerol (14:1(9Z)/11:1(6Z)/11:2(3Z,6Z)) [chloroplast] + 0.0507053 Triacylglycerol (14:1(9Z)/11:2(3Z,6Z)/11:2(3Z,6Z)) [chloroplast] + 0.000371233 Triacylglycerol (14:1(9Z)/12:2(3Z,6Z)/12:2(3Z,6Z)) [chloroplast] + 0.0298811 Triacylglycerol (14:1(9Z)/9:0/11:2(3Z,6Z)) [chloroplast] + 0.00040058 Triacylglycerol (14:1(9Z)/9:0/9:0) [chloroplast] + 0.00016509 Triacylglycerol (15:0/10:1(6Z)/11:2(3Z,6Z)) [chloroplast] + 0.00373597 Triacylglycerol (15:0/11:1(6Z)/24:0) [chloroplast] + 0.000171327 Triacylglycerol (15:0/11:2(3Z,6Z)/12:2(6Z,9Z) [chloroplast] + 0.000190553 Triacylglycerol (16:0/10:0/24:2(9Z,12Z)) [chloroplast] + 0.0186522 Triacylglycerol (16:0/11:1(9Z)/11:2(3Z,6Z)) [chloroplast] + 0.00118666 Triacylglycerol (16:0/16:0/16:0) [chloroplast] + 0.0150512 Triacylglycerol (16:0/16:0/18:2(9Z,12Z)) [chloroplast] + 0.00745029 Triacylglycerol (16:0/16:0/18:3(6Z,9Z,12Z)) [chloroplast] + 0.0018283 Triacylglycerol (16:0/16:0/22:5(6Z,9Z,12Z,15Z,18Z)) [chloroplast] + 0.00335907 Triacylglycerol (16:0/18:3(6Z9Z12Z)/18:3(6Z9Z12Z)) [chloroplast] + 0.000382198 Triacylglycerol (16:0/6:0/11:2(3Z6Z)) [chloroplast] + 0.000841921 Triacylglycerol (16:0/6:0/23:0) [chloroplast] + 0.000451852 Triacylglycerol (16:0/9:0/11:2(3Z6Z)) [chloroplast] + 0.000537121 Triacylglycerol (16:1(9Z)/11:2(3Z6Z)/19:0)) [chloroplast] + 0.000513222 Triacylglycerol (16:1(9Z)/11:2(3Z6Z)/22:0)) [chloroplast] + 0.00589196 Triacylglycerol (16:1(9Z)/16:1(9Z)/20:4(6Z9Z12Z15Z)) [chloroplast] + 0.000620552 Triacylglycerol (16:2(6Z9Z)/11:2(3Z6Z)/18:1(9Z)) [chloroplast] + 0.00155918 Triacylglycerol (17:0/14:1(9Z)/17:0) [chloroplast] + 0.000455481 Triacylglycerol (17:0/6:0/11:2(3Z6Z)) [chloroplast] + 0.000237774 Triacylglycerol (18:0/11:2(3Z6Z)/15:0) [chloroplast] + 0.000805864 Triacylglycerol (18:0/11:2(3Z6Z)/22:1(9Z)) [chloroplast] + 0.000876817 Triacylglycerol (18:0/11:2(6Z9Z)/22:1(9Z)) [chloroplast] + 0.0013333 Triacylglycerol (18:0/14:3(3Z6Z9Z)/22:4(6Z9Z12Z15Z)) [chloroplast] + 0.002195 Triacylglycerol (18:0/16:0/16:0) [chloroplast] + 0.00179845 Triacylglycerol (18:0/16:0/18:0) [chloroplast] + 0.000705197 Triacylglycerol (18:1(9Z)/11:1(6Z)/18:1(9Z)) [chloroplast] + 0.000163798 Triacylglycerol (18:1(9Z)/11:2(3Z6Z)/11:2(3Z6Z)) [chloroplast] + 7.63048e-05 Triacylglycerol (18:2(9Z,12Z)/11:2(3Z6Z)/11:2(3Z6Z)) [chloroplast] + 0.0047175 Triacylglycerol (18:2(9Z,12Z)/13:0/21:1(9Z)) [chloroplast] + 0.000441036 Triacylglycerol (18:3(9Z12Z15Z)/11:2(3Z6Z)/22:3(9Z,12Z,15Z)) [chloroplast] + 0.000169426 Triacylglycerol (18:3(9Z12Z15Z)/6:0/11:2(3Z6Z)) [chloroplast] + 0.000622099 Triacylglycerol (18:3(9Z12Z15Z)/8:0/11:2(3Z6Z)) [chloroplast] + 0.000700511 Triacylglycerol (18:4(6Z,9Z,12Z,15Z)/11:2(3Z6Z)/24:0) [chloroplast] + 0.0048106 Triacylglycerol (19:0/11:2(3Z6Z)/22:6(3Z6Z9Z12Z15Z18Z) [chloroplast] + 0.000633433 Triacylglycerol (19:1(9Z)/11:2(3Z6Z)/20:5(3Z6Z9Z12Z15Z)) [chloroplast] + 0.000560754 Triacylglycerol (19:1(9Z)/12:0/21:1(9Z)) [chloroplast] + 0.000234199 Triacylglycerol (19:1(9Z)/12:2(6Z9Z)/20:2(9Z,12Z)) [chloroplast] + 0.000737592 Triacylglycerol (20:0/11:2(3Z6Z)/17:1(9Z)) [chloroplast] + 0.000280512 Triacylglycerol (20:3(9Z12Z15Z)/11:1(9Z)/22:6(3Z6Z9Z12Z15Z18Z)) [chloroplast] + 0.000431475 Triacylglycerol (20:3(9Z12Z15Z)/11:2(3Z6Z)/22:6(3Z6Z9Z12Z15Z18Z)) [chloroplast] + 0.000154573 Triacylglycerol (20:3(9Z12Z15Z)/11:2(3Z6Z)/23:1(9Z)) [chloroplast] + 0.00646403 Triacylglycerol (20:4(6Z9Z12Z15Z)/11:2(3Z6Z)/23:1(9Z)) [chloroplast] + 0.00027825 Triacylglycerol (20:4(6Z9Z12Z15Z)/13:0/20:2(9Z,12Z)) [chloroplast] + 0.000191771 Triacylglycerol (20:5(3Z6Z9Z12Z15Z)/11:2(3Z6Z)/22:1(9Z)) [chloroplast] + 0.00572272 Triacylglycerol (20:5(3Z6Z9Z12Z15Z)/11:2(3Z6Z)/23:1(9Z)) [chloroplast] + 0.000254751 Triacylglycerol (21:0/12:1(9Z)/12:1(9Z)) [chloroplast] + 0.00143307 Triacylglycerol (22:3(6Z9Z12Z)/11:2(3Z6Z)/21:1(9Z)) [chloroplast] + 0.000834528 Triacylglycerol (22:5(6Z9Z12Z15Z18Z)/11:2(3Z6Z)/21:1(9Z)) [chloroplast] + 0.000787473 Triacylglycerol (23:0/12:1(9Z)/21:1(9Z)) [chloroplast] + 0.000387671 Triacylglycerol (24:0/11:2(3Z6Z)/11:2(3Z6Z)) [chloroplast] + 0.000660517 Triacylglycerol (24:2(9Z12Z)/11:2(3Z6Z)/14:1(9Z)) [chloroplast] + 2.21387e-05 Triacylglycerol (25:0/10:1(6Z)/15:0) [chloroplast] + 0.000526431 Triacylglycerol (25:0/10:1(6Z)/17:0) [chloroplast] + 0.000621115 Triacylglycerol (25:0/11:2(3Z6Z)/11:2(3Z6Z)) [chloroplast] + 0.00035119 Triacylglycerol (25:0/11:2(3Z6Z)/12:3(3Z6Z9Z)) [chloroplast] + 0.000211672 Triacylglycerol (25:1(9Z)/10:2(3Z6Z)/11:2(3Z6Z)) [chloroplast] + 0.000202587 Triacylglycerol (25:1(9Z)/11:2(3Z6Z)/12:1(9Z)) [chloroplast] + 0.000303615 Triacylglycerol (26:0/14:2(6Z9Z)/14:3(3Z6Z9Z)) [chloroplast] + 0.000355689 Triacylglycerol (26:0/8:0/9:0) [chloroplast] + 0.000203873 Triacylglycerol (26:1(9Z)/11:1(9Z)/11:2(3Z6Z)) [chloroplast] + 0.000688718 Triacylglycerol (26:1(9Z)/11:2(3Z6Z)/11:2(3Z6Z)) [chloroplast] + 0.00102066 Triacylglycerol (27:0/11:2(3Z6Z)/11:2(3Z6Z)) [chloroplast] + 0.000396282 Triacylglycerol (27:1(9Z)/6:0/11:0) [chloroplast] + 0.000187804 Triacylglycerol (28:0/11:0/14:2(6Z9Z)) [chloroplast] + 0.00150205 Triacylglycerol (28:0/12:2(3Z6Z)/12:2(3Z6Z)) [chloroplast] + 0.00608463 Triacylglycerol (28:0/12:2(3Z6Z)/12:2(6Z9Z)) [chloroplast] + 0.00677836 Triacylglycerol (28:0/12:2(6Z9Z)/12:2(6Z9Z)) [chloroplast] + 0.00455204 Triacylglycerol (28:1(12Z)/11:2(3Z6Z)/11:2(3Z6Z)) [chloroplast] + 0.000185319 Triacylglycerol (28:1(9Z)/10:0/11:2(3Z6Z)) [chloroplast] + 0.00548014 Triacylglycerol (28:1(9Z)/11:2(3Z6Z)/11:2(3Z6Z)) [chloroplast] + 0.000717454 Triacylglycerol (28:1(9Z)/11:2(3Z6Z)/14:1(9Z)) [chloroplast] + 0.000432381 Triacylglycerol (28:1(9Z)/11:2(3Z6Z)/15:0) [chloroplast] + 0.00837174 Triacylglycerol (28:1(9Z)/12:1(6Z)/11:3(3Z6Z9Z)) [chloroplast] + 0.0004655 Triacylglycerol (29:0/10:1(6Z)/11:2(3Z6Z)) [chloroplast] + 0.00314347 Triacylglycerol (29:0/10:2(3Z6Z)/11:2(3Z6Z)) [chloroplast] + 0.000408209 Triacylglycerol (29:0/11:2(3Z6Z)/11:2(3Z6Z)) [chloroplast] + 0.000426621 Triacylglycerol (29:0/11:2(3Z6Z)/11:2(6Z9Z)) [chloroplast] + 0.00101361 Triacylglycerol (29:0/11:2(3Z6Z)/11:3(3Z6Z9Z)) [chloroplast] + 0.00127032 Triacylglycerol (29:0/11:2(3Z6Z)/12:1(9Z)) [chloroplast] + 0.0114144 Triacylglycerol (29:0/11:2(3Z6Z)/12:3(3Z6Z9Z)) [chloroplast] + 0.000645797 Triacylglycerol (29:0/11:2(3Z6Z)/14:0) [chloroplast] + 0.0010031 Triacylglycerol (29:0/11:2(3Z6Z)/14:1(6Z)) [chloroplast] + 0.00119823 Triacylglycerol (29:0/11:2(3Z6Z)/14:1(9Z)) [chloroplast] + 0.000475563 Triacylglycerol (29:0/11:2(3Z6Z)/14:2(6Z9Z)) [chloroplast] + 0.000510091 Triacylglycerol (29:0/11:2(3Z6Z)/14:3(3Z6Z9Z)) [chloroplast] + 0.00242496 Triacylglycerol (29:0/8:0/11:2(3Z6Z)) [chloroplast] + 0.000215829 Triacylglycerol (30:0/11:2(3Z6Z)/11:2(3Z6Z)) [chloroplast] + 3.90752e-06 Triacylglycerol (30:0/11:2(3Z6Z)/11:2(6Z9Z)) [chloroplast] + 0.00168303 Triacylglycerol (30:0/12:2(6Z9Z)/12:2(6Z9Z)) [chloroplast] + 0.000382633 Triacylglycerol (30:1(9Z)/12:2(6Z9Z)/12:2(6Z9Z)) [chloroplast] + 0.000437077 Triacylglycerol (4:0/10:0/11:1(9Z)) [chloroplast] + 0.00681408 Triacylglycerol (4:0/10:0/11:2(3Z6Z)) [chloroplast] + 0.0619285 Triacylglycerol (4:0/10:0/11:3(3Z6Z9Z)) [chloroplast] + 4.56235e-05 Triacylglycerol (4:0/10:1(6Z)/11:1(6Z)) [chloroplast] + 0.00151431 Triacylglycerol (4:0/10:1(9Z)/11:2(3Z6Z)) [chloroplast] + 0.000477985 Triacylglycerol (4:0/10:1(9Z)/22:4(6Z9Z12Z15Z)) [chloroplast] + 8.20383e-05 Triacylglycerol (4:0/11:2(3Z6Z)/12:0) [chloroplast] + 0.000213235 Triacylglycerol (4:0/11:2(3Z6Z)/12:1(9Z)) [chloroplast] + 0.00860255 Triacylglycerol (4:0/11:2(3Z6Z)/12:3(3Z6Z9Z)) [chloroplast] + 0.000440778 Triacylglycerol (4:0/11:2(3Z6Z)/21:0) [chloroplast] + 0.000457249 Triacylglycerol (4:0/11:2(3Z6Z)/21:1(12Z)) [chloroplast] + 0.000163308 Triacylglycerol (4:0/11:2(3Z6Z)/21:1(9Z)) [chloroplast] + 0.00169061 Triacylglycerol (4:0/15:0/15:0) [chloroplast] + 0.000747275 Triacylglycerol (4:0/20:0/21:19Z) [chloroplast] + 0.000926555 Triacylglycerol (4:0/20:29Z12Z/22:0) [chloroplast] + 0.00158826 Triacylglycerol (4:0/20:36Z9Z12Z/24:0) [chloroplast] + 0.00150527 Triacylglycerol (4:0/22:19Z/23:19Z) [chloroplast] + 0.00124808 Triacylglycerol (4:0/22:56Z9Z12Z15Z18Z/24:19Z) [chloroplast] + 0.0015996 Triacylglycerol (4:0/23:0/23:19Z) [chloroplast] + 0.0016434 Triacylglycerol (4:0/24:19Z/24:19Z) [chloroplast] + 0.00367959 Triacylglycerol (4:0/8:0/11:23Z6Z) [chloroplast] + 0.0115205 Triacylglycerol (4:0/8:0/11:33Z6Z9Z) [chloroplast] + 0.00121388 Triacylglycerol (4:0/9:0/10:16Z) [chloroplast] + 0.000616103 Triacylglycerol (4:0/9:0/11:23Z6Z) [chloroplast] + 0.000168931 Triacylglycerol (6:0/10:0/18:29Z12Z) [chloroplast] + 0.000278578 Triacylglycerol (6:0/8:0/11:23Z6Z) [chloroplast] + 0.000266632 Triacylglycerol (8:0/10:0/18:29Z12Z) [chloroplast] + 0.000486739 Triacylglycerol (8:0/11:23Z6Z/24:0) [chloroplast] + 0.00028529 Triacylglycerol (8:0/12:23Z6Z/14:19Z) [chloroplast] + 9.36477e-05 Triacylglycerol (9:0/11:23Z6Z/11:23Z6Z) [chloroplast] + 2.01125e-05 Triacylglycerol (9:0/14:33Z6Z9Z/14:33Z6Z9Z) [chloroplast] + 0.0613687 L-Threonine [cytosol] + 0.0125363 L-Tryptophan [cytosol] + 0.00133899 tetradecanoate (n-C14:0) [chloroplast] + 0.0347727 L-Tyrosine [cytosol] + 0.0586156 UTP [cytosol] + 0.07764 L-Valine [cytosol] + 0.000352927 Violaxanthin [thylakoid lumen] + 0.00133899 omega hydroxy tetradecanoate (n-C14:0) [chloroplast] + 0.000302509 Zeaxanthin [thylakoid lumen] -> 39.24 ADP [cytosol] + 39.24 H+ [cytosol] + 39.24 Phosphate [cytosol]
Subsystem: Biomass and maintenance

1. carbon-monoxide:acceptor_oxidoreductase
   Carbon monoxide + FAD + H2O <-> CO2 + FADH2  (cytosol)
   Genes: Pren_g05463
2. methylamine:oxygen oxidoreductase (deaminating) (copper-containing)
   H2O + Methylamine + O2 <-> Formaldehyde + Hydrogen peroxide + Ammonium  (cytosol)
   Genes: Pren_g02952 or Pren_g00424
Subsystem: Methane metabolism

1. D-Lactate_transport
   D-Lactate [extracellular space] <-> D-Lactate [cytosol]
Subsystem: Transport, cytosol

1. Glucose efflux from lysosome
   glc D [compartment l] -> glc D [cytosol]
   Genes: Pren_g00240
2. Udp intracellular transport
   UDP [cytosol] <-> UDP [compartment l]
   Genes: Pren_g04991 or Pren_g07911
Subsystem: Transport, lysosomal

1. Glucose transport, Golgi apparatus
   glc D [cytosol] <-> D-Glucose [Golgi apparatus]
   Genes: Pren_g02442 or Pren_g00954 or Pren_g06817
Subsystem: Transport, golgi apparatus

1. Fatty Acid Omega-Hydroxylase
   Hexadecanoate (n-C16:0) + NADPH + O2 -> H2O + NADP+ + omega hydroxy dodecanoate (n-C12:0)  (cytosol)
   Genes: Pren_g00474
Subsystem: Cytochrome metabolism

1. 4-oxo-retinoic acid transport, Nuclear
   4-oxo-retonoic acid [cytosol] <-> 4-oxo-retonoic acid [nucleus]
   Genes: Pren_g06453
Subsystem: Transport, nuclear

1. GDP-4-dehydro-6-deoxy-D-mannose_epimerase, EC 5
   GDP-4-dehydro-6-deoxy-D-mannose -> GDP-4-oxo-L-fucose  (cytosol)
   Genes: Pren_g06375
Subsystem: Cell Envelope Biosynthesis